One subsystem of AGORA2 Lactobacillus vaginalis ATCC 49540, a genome-scale metabolic model of Lactobacillus vaginalis ATCC 49540, version 2.01: 167 reactions and 21 genes.
Reactions are grouped by the subsystem they have in other AGORA2 strains.

reaction | equation | compartment | EC | gene rule | PMID
1,3-propanediol dehydrogenase, reversible | 3-Hydroxypropanal + H+ + NADH <-> Propane-1,3-diol + NAD+ | cytoplasm | 1.1.1.202 | g.2018.peg.566 or g.2018.peg.566 | -
14-methyl-hexa-decanoyl-ACP[acyl-carrier-protein] transferase | 14-methyl-hexa-decanoyl-ACP + CoA <-> acyl carrier protein + fa12coa,Anteiso-C17:0 CoA Anteisoheptadecanoyl-CoA | cytoplasm | 2.3.1.180 | g.2018.peg.1234 | -
2-methylbutanoyl-CoA[acyl-carrier-protein] transferase | 2-methylbutanoyl-CoA(4-) + acyl carrier protein <-> 2-methylbutanoyl-ACP,2-methylbutyryl-ACP + CoA | cytoplasm | 2.3.1.180 | g.2018.peg.1234 | -
12-methyl-tetra-decanoyl-ACP[acyl-carrier-protein] transferase | 12-methyl-tetra-decanoyl-ACP + CoA <-> acyl carrier protein + fa4coa,Anteiso-C15:0 CoA Anteisopentadecanoyl-CoA | cytoplasm | 2.3.1.180 | g.2018.peg.1234 | -
2-methylpropionyl-CoA[acyl-carrier-protein] transferase | acyl carrier protein + isobutyryl-CoA(4-) <-> 2-methylpropionyl-ACP,isobutyryl-ACP + CoA | cytoplasm | 2.3.1.180 | g.2018.peg.1234 | -
14-methyl-pentadecanoyl-ACP[acyl-carrier-protein] transferase | 14-methyl-pentadecanoyl-ACP + CoA <-> acyl carrier protein + fa6coa,Iso-C16:0 CoA Isohexadecanoyl-CoA | cytoplasm | 2.3.1.180 | g.2018.peg.1234 | -
15-methyl-hexa-decanoyl-ACP[acyl-carrier-protein] transferase | 15-methyl-hexa-decanoyl-ACP + CoA <-> acyl carrier protein + fa11coa, Iso-C17:0 CoA Isoheptadecanoyl-CoA | cytoplasm | 2.3.1.180 | g.2018.peg.1234 | -
13-methyl-tetra-decanoyl-ACP[acyl-carrier-protein] transferase | 13-methyl-tetra-decanoyl-ACP + CoA <-> acyl carrier protein + fa3coa,Iso-C15:0 CoA Isopentadecanoyl-CoA | cytoplasm | 2.3.1.180 | g.2018.peg.1234 | -
12-methyl-tridecanoyl-ACP[acyl-carrier-protein] transferase | 12-methyl-tridecanoyl-ACP + CoA <-> acyl carrier protein + fa1coa,Iso-C14:0 CoA Isotetradecanoyl-CoA | cytoplasm | 2.3.1.180 | g.2018.peg.1234 | -
3-methylbutanoyl-CoA[acyl-carrier-protein] transferase | acyl carrier protein + Isovaleryl-CoA <-> 3-methylbutanoyl-ACP,isovaleryl-ACP + CoA | cytoplasm | 2.3.1.180 | g.2018.peg.1234 | -
hexadecanoyl-ACP[acyl-carrier-protein] transferase | CoA + Palmitoyl-ACP (n-C16:0ACP) <-> acyl carrier protein + Palmitoyl-CoA (n-C16:0CoA) | cytoplasm | 2.3.1.180 | g.2018.peg.1234 | -
stearyl-ACP[acyl-carrier-protein] transferase | CoA + Octadecanoyl-ACP (n-C18:0ACP) <-> acyl carrier protein + Stearoyl-CoA (n-C18:0CoA) | cytoplasm | 2.3.1.180 | g.2018.peg.1234 | -
tetradecanoyl-ACP[acyl-carrier-protein] transferase | CoA + Myristoyl-ACP (n-C14:0ACP) <-> acyl carrier protein + Tetradecanoyl-CoA (n-C14:0CoA) | cytoplasm | 2.3.1.180 | g.2018.peg.1234 | -
myristoyl-1-acylglycerol-3-phosphate O-acyltransferase | 1-tetradecanoyl-sn-glycerol 3-phosphate + Tetradecanoyl-CoA (n-C14:0CoA) -> CoA + 1,2-ditetradecanoyl-sn-glycerol 3-phosphate | cytoplasm | 2.3.1.51 | g.2018.peg.1323 | -
CDP-diacylglycerol synthetase (n-C14:0) | CTP + H+ + 1,2-ditetradecanoyl-sn-glycerol 3-phosphate -> CDP-1,2-ditetradecanoylglycerol + Diphosphate | cytoplasm | 2.7.7.41 | g.2018.peg.1032 | -
Phosphatidylglycerol synthase (n-C14:0) | CDP-1,2-ditetradecanoylglycerol + Glycerol 3-phosphate -> CMP + H+ + Phosphatidylglycerophosphate (ditetradecanoyl, n-C14:0) | cytoplasm | 2.7.8.5 | g.2018.peg.873 | -
phosphatidylglycerol phosphate phosphatase (n-C14:0) | H2O + Phosphatidylglycerophosphate (ditetradecanoyl, n-C14:0) -> Phosphatidylglycerol (ditetradecanoyl, n-C14:0) + phosphate | cytoplasm | 3.1.3.27 | g.2018.peg.796 | -
myristoyl-cardiolipin synthase | 2 Phosphatidylglycerol (ditetradecanoyl, n-C14:0) <-> cardiolipin (tetratetradecanoyl, n-C14:0) + Glycerol | cytoplasm | 2.7.8.- | g.2018.peg.886 or g.2018.peg.558 | -
palmitoyl-cardiolipin synthase | 2 Phosphatidylglycerol (dihexadecanoyl, n-C16:0) <-> cardiolipin (tetrahexadecanoyl, n-C16:0) + Glycerol | cytoplasm | 2.7.8.- | g.2018.peg.886 or g.2018.peg.558 | -
stearoyl-cardiolipin synthase | 2 Phosphatidylglycerol (dioctadecanoyl, n-C18:0) <-> cardiolipin (tetraoctadecanoyl, n-C18:0) + Glycerol | cytoplasm | 2.7.8.- | g.2018.peg.558 or g.2018.peg.886 | -
anteisopentadecanoyl-cardiolipin synthase | 2 Phosphatidylglycerol (12-methyl-tetradecanoyl, anteiso-C15) <-> cardiolipin (12-methyl-tetradecanoyl, anteiso-C15) + Glycerol | cytoplasm | 2.7.8.- | g.2018.peg.886 or g.2018.peg.558 | -
anteisoheptadecanoyl-cardiolipin synthase | 2 Phosphatidylglycerol (14-methyl-hexadecanoyl, anteiso-C17) <-> cardiolipin (14-methyl-hexadecanoyl, anteiso-C17) + Glycerol | cytoplasm | 2.7.8.- | g.2018.peg.886 or g.2018.peg.558 | -
isotetradecanoyl-cardiolipin synthase | 2 Phosphatidylglycerol (12-methyltridecanoyl, iso-C14) <-> cardiolipin (12-methyl-tridecanoyl, iso-C14) + Glycerol | cytoplasm | 2.7.8.- | g.2018.peg.558 or g.2018.peg.886 | -
isopentadecanoyl-cardiolipin synthase | 2 Phosphatidylglycerol (13-methyltetradecanoyl, iso-C15) <-> cardiolipin (13-methyl-tetradecanoyl, iso-C15) + Glycerol | cytoplasm | 2.7.8.- | g.2018.peg.886 or g.2018.peg.558 | -
isohexadecanoyl-cardiolipin synthase | 2 Phosphatidylglycerol (14-methylpentadecanoyl, iso-C16) <-> cardiolipin (14-methyl-pentadecanoyl, iso-C16) + Glycerol | cytoplasm | 2.7.8.- | g.2018.peg.558 or g.2018.peg.886 | -
isoheptadecanoyl-cardiolipin synthase | 2 Phosphatidylglycerol (15-methyl-hexadecanoyl, iso-C17) <-> cardiolipin (15-methyl-hexadecanoyl, iso-C17) + Glycerol | cytoplasm | 2.7.8.- | g.2018.peg.558 or g.2018.peg.886 | -
Glycerol Kinase | ATP + Glycerol -> ADP + Glycerol 3-phosphate + H+ | cytoplasm | 2.7.1.30 | g.2018.peg.852 | -
glycerol-3-phosphate acyltransferase (C12:0) | Dodecanoyl-ACP (n-C12:0ACP) + Glycerol 3-phosphate -> 1-acyl-sn-glycerol 3-phosphate(2-) + acyl carrier protein | cytoplasm | 2.3.1.15 | g.2018.peg.1603 and g.2018.peg.794 | -
1-tetradecanoyl-sn-glycerol 3-phosphate O-acyltransferase (n-C12:0) | 1-acyl-sn-glycerol 3-phosphate(2-) + Dodecanoyl-ACP (n-C12:0ACP) -> acyl carrier protein + 1,2-didodecanoyl-sn-glycerol 3-phosphate | cytoplasm | 2.3.1.51 | g.2018.peg.1323 | -
CDP-diacylglycerol synthetase (n-C12:0) | CTP + H+ + 1,2-didodecanoyl-sn-glycerol 3-phosphate -> CDP-1,2-didodecanoylglycerol + Diphosphate | cytoplasm | 2.7.7.41 | g.2018.peg.1032 | -
Phosphatidylglycerol synthase (n-C12:0) | CDP-1,2-didodecanoylglycerol + Glycerol 3-phosphate -> CMP + H+ + Phosphatidylglycerophosphate (didodecanoyl, n-C12:0) | cytoplasm | 2.7.8.5 | g.2018.peg.873 | -
phosphatidylglycerol phosphate phosphatase (n-C14:0) | H2O + Phosphatidylglycerophosphate (didodecanoyl, n-C12:0) -> Phosphatidylglycerol (didodecanoyl, n-C12:0) + phosphate | cytoplasm | 3.1.3.27 | g.2018.peg.796 | -
Lysophospholipase L1 (2-acylglycerophosphotidate, n-C12:0) | 1-acyl-sn-glycerol 3-phosphate(2-) + H2O -> laurate + Glycerol 3-phosphate + H+ | cytoplasm | 3.1.1.5 | g.2018.peg.699 | -
glycerol-3-phosphate acyltransferase (C14:0) | Glycerol 3-phosphate + Myristoyl-ACP (n-C14:0ACP) -> 1-tetradecanoyl-sn-glycerol 3-phosphate + acyl carrier protein | cytoplasm | 2.3.1.15 | g.2018.peg.1603 and g.2018.peg.794 | -
1-tetradecanoyl-sn-glycerol 3-phosphate O-acyltransferase (n-C14:0) | 1-tetradecanoyl-sn-glycerol 3-phosphate + Myristoyl-ACP (n-C14:0ACP) -> acyl carrier protein + 1,2-ditetradecanoyl-sn-glycerol 3-phosphate | cytoplasm | 2.3.1.51 | g.2018.peg.1323 | -
Lysophospholipase L1 (2-acylglycerophosphotidate, n-C14:0) | 1-tetradecanoyl-sn-glycerol 3-phosphate + H2O -> Glycerol 3-phosphate + H+ + tetradecanoate (n-C14:0) | cytoplasm | 3.1.1.5 | g.2018.peg.699 | -
glycerol-3-phosphate acyltransferase (C14:1) | Glycerol 3-phosphate + cis-tetradec-7-enoyl-[acyl-carrier protein] (n-C14:1) -> 1-tetradec-7-enoyl-sn-glycerol 3-phosphate + acyl carrier protein | cytoplasm | 2.3.1.15 | g.2018.peg.794 and g.2018.peg.1603 | -
1-tetradec-7-enoyl-sn-glycerol 3-phosphate O-acyltransferase (n-C14:1) | 1-tetradec-7-enoyl-sn-glycerol 3-phosphate + cis-tetradec-7-enoyl-[acyl-carrier protein] (n-C14:1) -> acyl carrier protein + 1,2-ditetradec-7-enoyl-sn-glycerol 3-phosphate | cytoplasm | 2.3.1.51 | g.2018.peg.1323 | -
CDP-diacylglycerol synthetase (n-C14:1) | CTP + H+ + 1,2-ditetradec-7-enoyl-sn-glycerol 3-phosphate -> CDP-1,2-ditetradec-7-enoylglycerol + Diphosphate | cytoplasm | 2.7.7.41 | g.2018.peg.1032 | -
Phosphatidylglycerol synthase (n-C14:1) | CDP-1,2-ditetradec-7-enoylglycerol + Glycerol 3-phosphate -> CMP + H+ + Phosphatidylglycerophosphate (ditetradec-7-enoyl, n-C14:1) | cytoplasm | 2.7.8.5 | g.2018.peg.873 | -
phosphatidylglycerol phosphate phosphatase (n-C14:1) | H2O + Phosphatidylglycerophosphate (ditetradec-7-enoyl, n-C14:1) -> Phosphatidylglycerol (ditetradec-7-enoyl, n-C14:1) + phosphate | cytoplasm | 3.1.3.27 | g.2018.peg.796 | -
Lysophospholipase L1 (2-acylglycerophosphotidate, n-C14:1) | 1-tetradec-7-enoyl-sn-glycerol 3-phosphate + H2O -> Glycerol 3-phosphate + H+ + tetradecenoate (n-C14:1) | cytoplasm | 3.1.1.5 | g.2018.peg.699 | -
glycerol-3-phosphate acyltransferase (C16:0) | Glycerol 3-phosphate + Palmitoyl-ACP (n-C16:0ACP) -> 1-hexadecanoyl-sn-glycerol 3-phosphate + acyl carrier protein | cytoplasm | 2.3.1.15 | g.2018.peg.794 and g.2018.peg.1603 | -
palmitoyl-1-acylglycerol-3-phosphate O-acyltransferase | 1-hexadecanoyl-sn-glycerol 3-phosphate + Palmitoyl-CoA (n-C16:0CoA) -> CoA + 1,2-dihexadecanoyl-sn-glycerol 3-phosphate | cytoplasm | 2.3.1.51 | g.2018.peg.1323 | -
CDP-diacylglycerol synthetase (n-C16:0) | CTP + H+ + 1,2-dihexadecanoyl-sn-glycerol 3-phosphate -> CDP-1,2-dihexadecanoylglycerol + Diphosphate | cytoplasm | 2.7.7.41 | g.2018.peg.1032 | -
Phosphatidylglycerol synthase (n-C16:0) | CDP-1,2-dihexadecanoylglycerol + Glycerol 3-phosphate -> CMP + H+ + Phosphatidylglycerophosphate (dihexadecanoyl, n-C16:0) | cytoplasm | 2.7.8.5 | g.2018.peg.873 | -
phosphatidylglycerol phosphate phosphatase (n-C16:0) | H2O + Phosphatidylglycerophosphate (dihexadecanoyl, n-C16:0) -> Phosphatidylglycerol (dihexadecanoyl, n-C16:0) + phosphate | cytoplasm | 3.1.3.27 | g.2018.peg.796 | -
1-hexadecanoyl-sn-glycerol 3-phosphate O-acyltransferase (n-C16:0) | 1-hexadecanoyl-sn-glycerol 3-phosphate + Palmitoyl-ACP (n-C16:0ACP) -> acyl carrier protein + 1,2-dihexadecanoyl-sn-glycerol 3-phosphate | cytoplasm | 2.3.1.51 | g.2018.peg.1323 | -
Lysophospholipase L1 (2-acylglycerophosphotidate, n-C16:0) | 1-hexadecanoyl-sn-glycerol 3-phosphate + H2O -> Glycerol 3-phosphate + H+ + Hexadecanoate (n-C16:0) | cytoplasm | 3.1.1.5 | g.2018.peg.699 | -
glycerol-3-phosphate acyltransferase (C16:1) | Glycerol 3-phosphate + cis-hexadec-9-enoyl-[acyl-carrier protein] (n-C16:1) -> 1-hexadec-9-enoyl-sn-glycerol 3-phosphate + acyl carrier protein | cytoplasm | 2.3.1.15 | g.2018.peg.1603 and g.2018.peg.794 | -
1-hexadec-7-enoyl-sn-glycerol 3-phosphate O-acyltransferase (n-C16:1) | 1-hexadec-9-enoyl-sn-glycerol 3-phosphate + cis-hexadec-9-enoyl-[acyl-carrier protein] (n-C16:1) -> acyl carrier protein + 1,2-dihexadec-9-enoyl-sn-glycerol 3-phosphate | cytoplasm | 2.3.1.51 | g.2018.peg.1323 | -
CDP-diacylglycerol synthetase (n-C16:1) | CTP + H+ + 1,2-dihexadec-9-enoyl-sn-glycerol 3-phosphate -> CDP-1,2-dihexadec-9-enoylglycerol + Diphosphate | cytoplasm | 2.7.7.41 | g.2018.peg.1032 | -
Phosphatidylglycerol synthase (n-C16:1) | CDP-1,2-dihexadec-9-enoylglycerol + Glycerol 3-phosphate -> CMP + H+ + Phosphatidylglycerophosphate (dihexadec-9-enoyl, n-C16:1) | cytoplasm | 2.7.8.5 | g.2018.peg.873 | -
phosphatidylglycerol phosphate phosphatase (n-C16:1) | H2O + Phosphatidylglycerophosphate (dihexadec-9-enoyl, n-C16:1) -> Phosphatidylglycerol (dihexadec-9-enoyl, n-C16:1) + phosphate | cytoplasm | 3.1.3.27 | g.2018.peg.796 | -
Lysophospholipase L1 (2-acylglycerophosphotidate, n-C16:1) | 1-hexadec-9-enoyl-sn-glycerol 3-phosphate + H2O -> Glycerol 3-phosphate + H+ + Hexadecenoate (n-C16:1) | cytoplasm | 3.1.1.5 | g.2018.peg.699 | -
glycerol-3-phosphate acyltransferase (C18:0) | Glycerol 3-phosphate + Octadecanoyl-ACP (n-C18:0ACP) -> 1-octadecanoyl-sn-glycerol 3-phosphate + acyl carrier protein | cytoplasm | 2.3.1.15 | g.2018.peg.794 and g.2018.peg.1603 | -
stearoyl-1-acylglycerol-3-phosphate O-acyltransferase | 1-octadecanoyl-sn-glycerol 3-phosphate + Stearoyl-CoA (n-C18:0CoA) -> CoA + 1,2-dioctadecanoyl-sn-glycerol 3-phosphate | cytoplasm | 2.3.1.51 | g.2018.peg.1323 | -
CDP-diacylglycerol synthetase (n-C18:0) | CTP + H+ + 1,2-dioctadecanoyl-sn-glycerol 3-phosphate -> CDP-1,2-dioctadecanoylglycerol + Diphosphate | cytoplasm | 2.7.7.41 | g.2018.peg.1032 | -
Phosphatidylglycerol synthase (n-C18:0) | CDP-1,2-dioctadecanoylglycerol + Glycerol 3-phosphate -> CMP + H+ + Phosphatidylglycerophosphate (dioctadecanoyl, n-C18:0) | cytoplasm | 2.7.8.5 | g.2018.peg.873 | -
phosphatidylglycerol phosphate phosphatase (n-C18:0) | H2O + Phosphatidylglycerophosphate (dioctadecanoyl, n-C18:0) -> Phosphatidylglycerol (dioctadecanoyl, n-C18:0) + phosphate | cytoplasm | 3.1.3.27 | g.2018.peg.796 | -
Phosphatidylserine syntase (n-C18:0) | CDP-1,2-dioctadecanoylglycerol + L-serine -> CMP + H+ + phosphatidylserine (dioctadecanoyl, n-C18:0) | cytoplasm | 2.7.8.8 | - | -
Phosphatidylserine decarboxylase (n-C18:0) | H+ + phosphatidylserine (dioctadecanoyl, n-C18:0) -> CO2 + phosphatidylethanolamine (dioctadecanoyl, n-C18:0) | cytoplasm | 4.1.1.65 | - | -
Phosphatidate phosphatase (n-C18:0) | H2O + 1,2-dioctadecanoyl-sn-glycerol 3-phosphate -> 1,2-Diacyl-sn-glycerol (dioctadecanoyl, n-C18:0) + phosphate | cytoplasm | 3.1.3.4 | - | -
diacylglycerol kinase (n-C18:0) | 1,2-Diacyl-sn-glycerol (dioctadecanoyl, n-C18:0) + ATP -> ADP + H+ + 1,2-dioctadecanoyl-sn-glycerol 3-phosphate | cytoplasm | 2.7.1.107 | g.2018.peg.1194 | -
1-octadecanoyl-sn-glycerol 3-phosphate O-acyltransferase (n-C18:0) | 1-octadecanoyl-sn-glycerol 3-phosphate + Octadecanoyl-ACP (n-C18:0ACP) -> acyl carrier protein + 1,2-dioctadecanoyl-sn-glycerol 3-phosphate | cytoplasm | 2.3.1.51 | g.2018.peg.1323 | -
Lysophospholipase L1 (2-acylglycerophosphotidate, n-C18:0) | 1-octadecanoyl-sn-glycerol 3-phosphate + H2O -> Glycerol 3-phosphate + H+ + octadecanoate (n-C18:0) | cytoplasm | 3.1.1.5 | g.2018.peg.699 | -
glycerol-3-phosphate acyltransferase (C18:1) | Glycerol 3-phosphate + cis-octadec-11-enoyl-[acyl-carrier protein] (n-C18:1) -> 1-octadec-11-enoyl-sn-glycerol 3-phosphate + acyl carrier protein | cytoplasm | 2.3.1.15 | g.2018.peg.794 and g.2018.peg.1603 | -
1-octadec-7-enoyl-sn-glycerol 3-phosphate O-acyltransferase (n-C18:1) | 1-octadec-11-enoyl-sn-glycerol 3-phosphate + cis-octadec-11-enoyl-[acyl-carrier protein] (n-C18:1) -> acyl carrier protein + 1,2-dioctadec-11-enoyl-sn-glycerol 3-phosphate | cytoplasm | 2.3.1.51 | g.2018.peg.1323 | -
CDP-diacylglycerol synthetase (n-C18:1) | CTP + H+ + 1,2-dioctadec-11-enoyl-sn-glycerol 3-phosphate -> CDP-1,2-dioctadec-11-enoylglycerol + Diphosphate | cytoplasm | 2.7.7.41 | g.2018.peg.1032 | -
Phosphatidylglycerol synthase (n-C18:1) | CDP-1,2-dioctadec-11-enoylglycerol + Glycerol 3-phosphate -> CMP + H+ + Phosphatidylglycerophosphate (dioctadec-11-enoyl, n-C18:1) | cytoplasm | 2.7.8.5 | g.2018.peg.873 | -
phosphatidylglycerol phosphate phosphatase (n-C18:1) | H2O + Phosphatidylglycerophosphate (dioctadec-11-enoyl, n-C18:1) -> Phosphatidylglycerol (dioctadec-11-enoyl, n-C18:1) + phosphate | cytoplasm | 3.1.3.27 | g.2018.peg.796 | -
Lysophospholipase L1 (2-acylglycerophosphotidate, n-C18:1) | 1-octadec-11-enoyl-sn-glycerol 3-phosphate + H2O -> Glycerol 3-phosphate + H+ + octadecenoate (n-C18:1) | cytoplasm | 3.1.1.5 | g.2018.peg.699 | -
anteisopentadecanoyl-glycerol-3-phosphate O-acyltransferase | fa4coa,Anteiso-C15:0 CoA Anteisopentadecanoyl-CoA + Glycerol 3-phosphate + H+ -> 1-anteisopentadecanoyl-sn-glycerol 3-phosphate (12-methyl-tetradecanoyl, anteiso-C15) + CoA | cytoplasm | 2.3.1.15 | g.2018.peg.794 and g.2018.peg.1603 | -
anteisopentadecanoyl-1-acylglycerol-3-phosphate O-acyltransferase | 1-anteisopentadecanoyl-sn-glycerol 3-phosphate (12-methyl-tetradecanoyl, anteiso-C15) + fa4coa,Anteiso-C15:0 CoA Anteisopentadecanoyl-CoA -> CoA + H+ + 1,2-dianteisopentadecanoyl-sn-glycerol 3-phosphate (12-methyl-tetradecanoyl, anteiso-C15) | cytoplasm | 2.3.1.51 | g.2018.peg.1323 | -
anteisopentadecanoyl-phosphatidate cytidylyltransferase | CTP + H+ + 1,2-dianteisopentadecanoyl-sn-glycerol 3-phosphate (12-methyl-tetradecanoyl, anteiso-C15) -> CDP-1,2-dianteisopentadecanoylglycerol (12-methyl-tetradecanoyl, anteiso-C15) + Diphosphate | cytoplasm | 2.7.7.41 | g.2018.peg.1032 | -
anteisopentadecanoyl-CDPdiacylglycerolsn-glycerol-3-phosphate 3-phosphatidyltransferase | CDP-1,2-dianteisopentadecanoylglycerol (12-methyl-tetradecanoyl, anteiso-C15) + Glycerol 3-phosphate -> CMP + H+ + Phosphatidylglycerophosphate (12-methyl-tetradecanoyl, anteiso-C15) | cytoplasm | 2.7.8.5 | g.2018.peg.873 | -
anteisopentadecanoyl-Phosphatidylglycerophosphate phosphohydrolase | H2O + Phosphatidylglycerophosphate (12-methyl-tetradecanoyl, anteiso-C15) -> Phosphatidylglycerol (12-methyl-tetradecanoyl, anteiso-C15) + phosphate | cytoplasm | 3.1.3.27 | g.2018.peg.796 | -
anteisoheptadecanoyl-glycerol-3-phosphate O-acyltransferase | fa12coa,Anteiso-C17:0 CoA Anteisoheptadecanoyl-CoA + Glycerol 3-phosphate -> 1-anteisoheptadecanoyl-sn-glycerol 3-phosphate (14-methyl-hexadecanoyl, anteiso-C17) + CoA | cytoplasm | 2.3.1.15 | g.2018.peg.794 and g.2018.peg.1603 | -
anteisoheptadecanoyl-1-acylglycerol-3-phosphate O-acyltransferase | 1-anteisoheptadecanoyl-sn-glycerol 3-phosphate (14-methyl-hexadecanoyl, anteiso-C17) + fa12coa,Anteiso-C17:0 CoA Anteisoheptadecanoyl-CoA -> CoA + 1,2-dianteisoheptadecanoyl-sn-glycerol 3-phosphate (14-methyl-hexadecanoyl, anteiso-C17) | cytoplasm | 2.3.1.51 | g.2018.peg.1323 | -
anteisoheptadecanoyl-phosphatidate cytidylyltransferase | CTP + H+ + 1,2-dianteisoheptadecanoyl-sn-glycerol 3-phosphate (14-methyl-hexadecanoyl, anteiso-C17) -> CDP-1,2-dianteisoheptadecanoylglycerol (14-methyl-hexadecanoyl, anteiso-C17) + Diphosphate | cytoplasm | 2.7.7.41 | g.2018.peg.1032 | -
anteisoheptadecanoyl-CDPdiacylglycerolsn-glycerol-3-phosphate 3-phosphatidyltransferase | CDP-1,2-dianteisoheptadecanoylglycerol (14-methyl-hexadecanoyl, anteiso-C17) + Glycerol 3-phosphate -> CMP + H+ + Phosphatidylglycerophosphate (14-methyl-hexadecanoyl, anteiso-C17) | cytoplasm | 2.7.8.5 | g.2018.peg.873 | -
anteisoheptadecanoyl-Phosphatidylglycerophosphate phosphohydrolase | H2O + Phosphatidylglycerophosphate (14-methyl-hexadecanoyl, anteiso-C17) -> Phosphatidylglycerol (14-methyl-hexadecanoyl, anteiso-C17) + phosphate | cytoplasm | 3.1.3.27 | g.2018.peg.796 | -
anteisoheptadecanoyl-CDPdiacylglycerol-serine O-phosphatidyltransferase | CDP-1,2-dianteisoheptadecanoylglycerol (14-methyl-hexadecanoyl, anteiso-C17) + L-serine -> CMP + H+ + Phosphatidylserine (14-methyl-hexadecanoyl, anteiso-C17) | cytoplasm | 2.7.8.8 | - | -
anteisoheptadecanoyl-phosphatidylserine decarboxylase | H+ + Phosphatidylserine (14-methyl-hexadecanoyl, anteiso-C17) -> CO2 + Phosphatidylethanolamine (14-methyl-hexadecanoyl, anteiso-C17) | cytoplasm | 4.1.1.65 | - | -
anteisoheptadecanoyl-phosphatidic acid phosphatase | H2O + 1,2-dianteisoheptadecanoyl-sn-glycerol 3-phosphate (14-methyl-hexadecanoyl, anteiso-C17) -> 1,2-Dianteisoheptadecanoyl-sn-glycerol + phosphate | cytoplasm | 3.1.3.4 | - | -
anteisoheptadecanoyl-UDP-glucosyltransferase (monoglucosyl) | 1,2-Dianteisoheptadecanoyl-sn-glycerol + UDPglucose <-> H+ + Monoglucosyl-1,2 dianteisoheptadecanoylglycerol + UDP | cytoplasm | - | - | -
anteisoheptadecanoyl-UDP-glucosyltransferase (diglucosyl) | Monoglucosyl-1,2 dianteisoheptadecanoylglycerol + UDPglucose <-> Diglucosyl-1,2 dianteisoheptadecanoylglycerol + H+ + UDP | cytoplasm | - | - | -
anteisoheptadecanoyl-Diacylglycerol kinase | 1,2-Dianteisoheptadecanoyl-sn-glycerol + ATP -> ADP + H+ + 1,2-dianteisoheptadecanoyl-sn-glycerol 3-phosphate (14-methyl-hexadecanoyl, anteiso-C17) | cytoplasm | 2.7.1.107 | g.2018.peg.1194 | -
isotetradecanoyl-glycerol-3-phosphate O-acyltransferase | Glycerol 3-phosphate + H+ + fa1coa,Iso-C14:0 CoA Isotetradecanoyl-CoA -> 1-isotetradecanoyl-sn-glycerol 3-phosphate (12-methyl-tridecanoyl, iso-C14) + CoA | cytoplasm | 2.3.1.15 | g.2018.peg.1603 and g.2018.peg.794 | -
isotetradecanoyl-1-acylglycerol-3-phosphate O-acyltransferase | 1-isotetradecanoyl-sn-glycerol 3-phosphate (12-methyl-tridecanoyl, iso-C14) + fa1coa,Iso-C14:0 CoA Isotetradecanoyl-CoA -> CoA + H+ + 1,2-diisotetradecanoyl-sn-glycerol 3-phosphate (12-methyl-tridecanoyl, iso-C14) | cytoplasm | 2.3.1.51 | g.2018.peg.1323 | -
isotetradecanoyl-phosphatidate cytidylyltransferase | CTP + H+ + 1,2-diisotetradecanoyl-sn-glycerol 3-phosphate (12-methyl-tridecanoyl, iso-C14) -> CDP-1,2-diisotetradecanoylglycerol (12-methyl-tridecanoyl, iso-C14) + Diphosphate | cytoplasm | 2.7.7.41 | g.2018.peg.1032 | -
isotetradecanoyl-CDPdiacylglycerolsn-glycerol-3-phosphate 3-phosphatidyltransferase | CDP-1,2-diisotetradecanoylglycerol (12-methyl-tridecanoyl, iso-C14) + Glycerol 3-phosphate -> CMP + H+ + Phosphatidylglycerophosphate (12-methyltridecanoyl, iso-C14) | cytoplasm | 2.7.8.5 | g.2018.peg.873 | -
isotetradecanoyl-Phosphatidylglycerophosphate phosphohydrolase | H2O + Phosphatidylglycerophosphate (12-methyltridecanoyl, iso-C14) -> Phosphatidylglycerol (12-methyltridecanoyl, iso-C14) + phosphate | cytoplasm | 3.1.3.27 | g.2018.peg.796 | -
isopentadecanoyl-glycerol-3-phosphate O-acyltransferase | Glycerol 3-phosphate + H+ + fa3coa,Iso-C15:0 CoA Isopentadecanoyl-CoA -> 1-isopentadecanoyl-sn-glycerol 3-phosphate (13-methyl-tetradecanoyl, iso-C15) + CoA | cytoplasm | 2.3.1.15 | g.2018.peg.1603 and g.2018.peg.794 | -
isopentadecanoyl-1-acylglycerol-3-phosphate O-acyltransferase | 1-isopentadecanoyl-sn-glycerol 3-phosphate (13-methyl-tetradecanoyl, iso-C15) + fa3coa,Iso-C15:0 CoA Isopentadecanoyl-CoA -> CoA + H+ + 1,2-diisopentadecanoyl-sn-glycerol 3-phosphate (13-methyl-tetradecanoyl, iso-C15) | cytoplasm | 2.3.1.51 | g.2018.peg.1323 | -
isopentadecanoyl-phosphatidate cytidylyltransferase | CTP + H+ + 1,2-diisopentadecanoyl-sn-glycerol 3-phosphate (13-methyl-tetradecanoyl, iso-C15) -> CDP-1,2-diisopentadecanoylglycerol (13-methyl-tetradecanoyl, iso-C15) + Diphosphate | cytoplasm | 2.7.7.41 | g.2018.peg.1032 | -
isopentadecanoyl-CDPdiacylglycerolsn-glycerol-3-phosphate 3-phosphatidyltransferase | CDP-1,2-diisopentadecanoylglycerol (13-methyl-tetradecanoyl, iso-C15) + Glycerol 3-phosphate -> CMP + H+ + Phosphatidylglycerophosphate (13-methyltetradecanoyl, iso-C15) | cytoplasm | 2.7.8.5 | g.2018.peg.873 | -
isopentadecanoyl-Phosphatidylglycerophosphate phosphohydrolase | H2O + Phosphatidylglycerophosphate (13-methyltetradecanoyl, iso-C15) -> Phosphatidylglycerol (13-methyltetradecanoyl, iso-C15) + phosphate | cytoplasm | 3.1.3.27 | g.2018.peg.796 | -
isohexadecanoyl-glycerol-3-phosphate O-acyltransferase | Glycerol 3-phosphate + H+ + fa6coa,Iso-C16:0 CoA Isohexadecanoyl-CoA -> 1-isohexadecanoyl-sn-glycerol 3-phosphate (14-methyl-pentadecanoyl, iso-C16) + CoA | cytoplasm | 2.3.1.15 | g.2018.peg.1603 and g.2018.peg.794 | -
isohexadecanoyl-1-acylglycerol-3-phosphate O-acyltransferase | 1-isohexadecanoyl-sn-glycerol 3-phosphate (14-methyl-pentadecanoyl, iso-C16) + fa6coa,Iso-C16:0 CoA Isohexadecanoyl-CoA -> CoA + H+ + 1,2-diisohexadecanoyl-sn-glycerol 3-phosphate (14-methyl-pentadecanoyl, iso-C16) | cytoplasm | 2.3.1.51 | g.2018.peg.1323 | -
isohexadecanoyl-phosphatidate cytidylyltransferase | CTP + H+ + 1,2-diisohexadecanoyl-sn-glycerol 3-phosphate (14-methyl-pentadecanoyl, iso-C16) -> CDP-1,2-diisohexadecanoylglycerol (14-methyl-pentadecanoyl, iso-C16) + Diphosphate | cytoplasm | 2.7.7.41 | g.2018.peg.1032 | -
isohexadecanoyl-CDPdiacylglycerolsn-glycerol-3-phosphate 3-phosphatidyltransferase | CDP-1,2-diisohexadecanoylglycerol (14-methyl-pentadecanoyl, iso-C16) + Glycerol 3-phosphate -> CMP + H+ + Phosphatidylglycerophosphate (14-methylpentadecanoyl, iso-C16) | cytoplasm | 2.7.8.5 | g.2018.peg.873 | -
isohexadecanoyl-Phosphatidylglycerophosphate phosphohydrolase | H2O + Phosphatidylglycerophosphate (14-methylpentadecanoyl, iso-C16) -> Phosphatidylglycerol (14-methylpentadecanoyl, iso-C16) + phosphate | cytoplasm | 3.1.3.27 | g.2018.peg.796 | -
isoheptadecanoyl-glycerol-3-phosphate O-acyltransferase | Glycerol 3-phosphate + fa11coa, Iso-C17:0 CoA Isoheptadecanoyl-CoA -> 1-isoheptadecanoyl-sn-glycerol 3-phosphate (15-methyl-hexadecanoyl, iso-C17) + CoA | cytoplasm | 2.3.1.15 | g.2018.peg.794 and g.2018.peg.1603 | -
isoheptadecanoyl-1-acylglycerol-3-phosphate O-acyltransferase | 1-isoheptadecanoyl-sn-glycerol 3-phosphate (15-methyl-hexadecanoyl, iso-C17) + fa11coa, Iso-C17:0 CoA Isoheptadecanoyl-CoA -> CoA + 1,2-diisoheptadecanoyl-sn-glycerol 3-phosphate (15-methyl-hexadecanoyl, iso-C17) | cytoplasm | 2.3.1.51 | g.2018.peg.1323 | -
isoheptadecanoyl-phosphatidate cytidylyltransferase | CTP + H+ + 1,2-diisoheptadecanoyl-sn-glycerol 3-phosphate (15-methyl-hexadecanoyl, iso-C17) -> CDP-1,2-diisoheptadecanoylglycerol (15-methyl-hexadecanoyl, iso-C17) + Diphosphate | cytoplasm | 2.7.7.41 | g.2018.peg.1032 | -
isoheptadecanoyl-CDPdiacylglycerolsn-glycerol-3-phosphate 3-phosphatidyltransferase | CDP-1,2-diisoheptadecanoylglycerol (15-methyl-hexadecanoyl, iso-C17) + Glycerol 3-phosphate -> CMP + H+ + Phosphatidylglycerophosphate (15-methyl-hexadecanoyl, iso-C17) | cytoplasm | 2.7.8.5 | g.2018.peg.873 | -
isoheptadecanoyl-Phosphatidylglycerophosphate phosphohydrolase | H2O + Phosphatidylglycerophosphate (15-methyl-hexadecanoyl, iso-C17) -> Phosphatidylglycerol (15-methyl-hexadecanoyl, iso-C17) + phosphate | cytoplasm | 3.1.3.27 | g.2018.peg.796 | -
isoheptadecanoyl-CDPdiacylglycerol-serine O-phosphatidyltransferase | CDP-1,2-diisoheptadecanoylglycerol (15-methyl-hexadecanoyl, iso-C17) + L-serine -> CMP + H+ + Phosphatidylserine (15-methyl-hexadecanoyl, iso-C17) | cytoplasm | 2.7.8.8 | - | -
isoheptadecanoyl-phosphatidylserine decarboxylase | H+ + Phosphatidylserine (15-methyl-hexadecanoyl, iso-C17) -> CO2 + Phosphatidylethanolamine (15-methyl-hexadecanoyl, iso-C17) | cytoplasm | 4.1.1.65 | - | -
isoheptadecanoyl-phosphatidic acid phosphatase | H2O + 1,2-diisoheptadecanoyl-sn-glycerol 3-phosphate (15-methyl-hexadecanoyl, iso-C17) -> 1,2-Diisoheptadecanoyl-sn-glycerol + phosphate | cytoplasm | 3.1.3.4 | - | -
isoheptadecanoyl-Diacylglycerol kinase | 1,2-Diisoheptadecanoyl-sn-glycerol + ATP -> ADP + H+ + 1,2-diisoheptadecanoyl-sn-glycerol 3-phosphate (15-methyl-hexadecanoyl, iso-C17) | cytoplasm | 2.7.1.107 | g.2018.peg.1194 | -
glycerol-3-phosphate cytidylyltransferase | CTP + Glycerol 3-phosphate + H+ -> CDPglycerol + Diphosphate | cytoplasm | 2.7.7.39 | - | -
Glycerol-3-Phosphate Dehydrogenase (NAD) | Glycerol 3-phosphate + NAD+ <-> Dihydroxyacetone phosphate + H+ + NADH | cytoplasm | 1.1.1.94 | g.2018.peg.456 or g.2018.peg.456 | -
glycerol-3-phosphate dehydrogenase (NADP) | Glycerol 3-phosphate + NADP+ -> Dihydroxyacetone phosphate + H+ + NADPH | cytoplasm | 1.1.1.94 | g.2018.peg.456 or g.2018.peg.456 | -
apolipoprotein N acyl transferase | Acetyl-CoA + H2O + 2,3,4,5-Tetrahydrodipicolinate <-> N Acetyl L 2 amino 6 oxopimelate + CoA | cytoplasm | 2.3.1.- | 525366.3.1191.peg or 525366.3.727.peg or 525366.3.946.peg | -
diacylglycerol kinase (n-C12:0) | 1,2-Diacyl-sn-glycerol (didodecanoyl, n-C12:0) + ATP -> ADP + H+ + 1,2-didodecanoyl-sn-glycerol 3-phosphate | cytoplasm | 2.7.1.107 | g.2018.peg.1194 | -
diacylglycerol kinase (n-C14:0) | 1,2-Diacyl-sn-glycerol (ditetradecanoyl, n-C14:0) + ATP -> ADP + H+ + 1,2-ditetradecanoyl-sn-glycerol 3-phosphate | cytoplasm | 2.7.1.107 | g.2018.peg.1194 | -
diacylglycerol kinase (n-C14:1) | 1,2-Diacyl-sn-glycerol (ditetradec-7-enoyl, n-C14:1) + ATP -> ADP + H+ + 1,2-ditetradec-7-enoyl-sn-glycerol 3-phosphate | cytoplasm | 2.7.1.107 | g.2018.peg.1194 | -
diacylglycerol kinase (n-C16:0) | 1,2-Diacyl-sn-glycerol (dihexadecanoyl, n-C16:0) + ATP -> ADP + H+ + 1,2-dihexadecanoyl-sn-glycerol 3-phosphate | cytoplasm | 2.7.1.107 | g.2018.peg.1194 | -
diacylglycerol kinase (n-C16:1) | 1,2-Diacyl-sn-glycerol (dihexadec-9-enoyl, n-C16:1) + ATP -> ADP + H+ + 1,2-dihexadec-9-enoyl-sn-glycerol 3-phosphate | cytoplasm | 2.7.1.107 | g.2018.peg.1194 | -
diacylglycerol kinase (n-C18:1) | 1,2-Diacyl-sn-glycerol (dioctadec-11-enoyl, n-C18:1) + ATP -> ADP + H+ + 1,2-dioctadec-11-enoyl-sn-glycerol 3-phosphate | cytoplasm | 2.7.1.107 | g.2018.peg.1194 | -
dihydroxyacetone kinase | ATP + glycerone -> ADP + Dihydroxyacetone phosphate + H+ | cytoplasm | 2.7.1.29 | g.2018.peg.1613 | -
Glycerophosphodiester Phosphodiesterase (Glycerophosphocholine) | sn-Glycero-3-phosphocholine + H2O -> Choline + Glycerol 3-phosphate + H+ | cytoplasm | 3.1.4.2, 3.1.4.46 | g.2018.peg.214 | -
Choline Kinase | ATP + Choline -> ADP + choline phosphate(1-) + H+ | cytoplasm | 2.7.1.32 | g.2018.peg.1516 | -
anteisopentadecanoyl-Diacylglycerol kinase | 1,2-Dianteisopentadecanoyl-sn-glycerol + ATP -> ADP + H+ + 1,2-dianteisopentadecanoyl-sn-glycerol 3-phosphate (12-methyl-tetradecanoyl, anteiso-C15) | cytoplasm | 2.7.1.107 | g.2018.peg.1194 | -
isohexadecanoyl-Diacylglycerol kinase | 1,2-Diisohexadecanoyl-sn-glycerol + ATP -> ADP + H+ + 1,2-diisohexadecanoyl-sn-glycerol 3-phosphate (14-methyl-pentadecanoyl, iso-C16) | cytoplasm | 2.7.1.107 | g.2018.peg.1194 | -
isopentadecanoyl-Diacylglycerol kinase | 1,2-Diisopentadecanoyl-sn-glycerol + ATP -> ADP + H+ + 1,2-diisopentadecanoyl-sn-glycerol 3-phosphate (13-methyl-tetradecanoyl, iso-C15) | cytoplasm | 2.7.1.107 | g.2018.peg.1194 | -
isotetradecanoyl-Diacylglycerol kinase | 1,2-Diisotetradecanoyl-sn-glycerol + ATP -> ADP + H+ + 1,2-diisotetradecanoyl-sn-glycerol 3-phosphate (12-methyl-tridecanoyl, iso-C14) | cytoplasm | 2.7.1.107 | g.2018.peg.1194 | -
Lysophospholipase L1 (2-acylglycerophosphoethanolamine, n-C12:0) | 1-Acyl-sn-glycero-3-phosphoethanolamine (n-C12:0) + H2O -> laurate + sn-Glycero-3-phosphoethanolamine + H+ | cytoplasm | 3.1.1.5 | g.2018.peg.699 | -
Glycerophosphodiester phosphodiesterase (Glycerophosphoethanolamine) | sn-Glycero-3-phosphoethanolamine + H2O -> Ethanolamine + Glycerol 3-phosphate + H+ | cytoplasm | 3.1.4.46 | g.2018.peg.214 | -
Lysophospholipase L1 (2-acylglycerophosphoethanolamine, n-C14:0) | 1-Acyl-sn-glycero-3-phosphoethanolamine (n-C14:0) + H2O -> sn-Glycero-3-phosphoethanolamine + H+ + tetradecanoate (n-C14:0) | cytoplasm | 3.1.1.5 | g.2018.peg.699 | -
Lysophospholipase L1 (2-acylglycerophosphoethanolamine, n-C14:1) | 1-Acyl-sn-glycero-3-phosphoethanolamine (n-C14:1) + H2O -> sn-Glycero-3-phosphoethanolamine + H+ + tetradecenoate (n-C14:1) | cytoplasm | 3.1.1.5 | g.2018.peg.699 | -
Lysophospholipase L1 (2-acylglycerophosphoethanolamine, n-C16:0) | 1-Acyl-sn-glycero-3-phosphoethanolamine (n-C16:0) + H2O -> sn-Glycero-3-phosphoethanolamine + H+ + Hexadecanoate (n-C16:0) | cytoplasm | 3.1.1.5 | g.2018.peg.699 | -
Lysophospholipase L1 (2-acylglycerophosphoethanolamine, n-C16:1) | 1-Acyl-sn-glycero-3-phosphoethanolamine (n-C16:1) + H2O -> sn-Glycero-3-phosphoethanolamine + H+ + Hexadecenoate (n-C16:1) | cytoplasm | 3.1.1.5 | g.2018.peg.699 | -
Lysophospholipase L1 (2-acylglycerophosphoethanolamine, n-C18:0) | 1-Acyl-sn-glycero-3-phosphoethanolamine (n-C18:0) + H2O -> sn-Glycero-3-phosphoethanolamine + H+ + octadecanoate (n-C18:0) | cytoplasm | 3.1.1.5 | g.2018.peg.699 | -
Lysophospholipase L1 (2-acylglycerophosphoethanolamine, n-C18:1) | 1-Acyl-sn-glycero-3-phosphoethanolamine (n-C18:1) + H2O -> sn-Glycero-3-phosphoethanolamine + H+ + octadecenoate (n-C18:1) | cytoplasm | 3.1.1.5 | g.2018.peg.699 | -
Lysophospholipase L1 (2-acylglycerophosphoglycerol, n-C12:0) | 1-Acyl-sn-glycero-3-phosphoglycerol (n-C12:0) + H2O -> laurate + Glycerophosphoglycerol + H+ | cytoplasm | 3.1.1.5 | g.2018.peg.699 | -
Glycerophosphodiester phosphodiesterase (Glycerophosphoglycerol) | Glycerophosphoglycerol + H2O -> Glycerol 3-phosphate + Glycerol + H+ | cytoplasm | 3.1.4.46 | g.2018.peg.214 | -
Lysophospholipase L1 (2-acylglycerophosphoglycerol, n-C14:0) | 1-Acyl-sn-glycero-3-phosphoglycerol (n-C14:0) + H2O -> Glycerophosphoglycerol + H+ + tetradecanoate (n-C14:0) | cytoplasm | 3.1.1.5 | g.2018.peg.699 | -
Lysophospholipase L1 (2-acylglycerophosphoglycerol, n-C14:1) | 1-Acyl-sn-glycero-3-phosphoglycerol (n-C14:1) + H2O -> Glycerophosphoglycerol + H+ + tetradecenoate (n-C14:1) | cytoplasm | 3.1.1.5 | g.2018.peg.699 | -
Lysophospholipase L1 (2-acylglycerophosphoglycerol, n-C16:0) | 1-Acyl-sn-glycero-3-phosphoglycerol (n-C16:0) + H2O -> Glycerophosphoglycerol + H+ + Hexadecanoate (n-C16:0) | cytoplasm | 3.1.1.5 | g.2018.peg.699 | -
Lysophospholipase L1 (2-acylglycerophosphoglycerol, n-C16:1) | 1-Acyl-sn-glycero-3-phosphoglycerol (n-C16:1) + H2O -> Glycerophosphoglycerol + H+ + Hexadecenoate (n-C16:1) | cytoplasm | 3.1.1.5 | g.2018.peg.699 | -
Lysophospholipase L1 (2-acylglycerophosphoglycerol, n-C18:0) | 1-Acyl-sn-glycero-3-phosphoglycerol (n-C18:0) + H2O -> Glycerophosphoglycerol + H+ + octadecanoate (n-C18:0) | cytoplasm | 3.1.1.5 | g.2018.peg.699 | -
Lysophospholipase L1 (2-acylglycerophosphoglycerol, n-C18:1) | 1-Acyl-sn-glycero-3-phosphoglycerol (n-C18:1) + H2O -> Glycerophosphoglycerol + H+ + octadecenoate (n-C18:1) | cytoplasm | 3.1.1.5 | g.2018.peg.699 | -
Lysophospholipase L2 (2-acylglycerophosphotidate, n-C12:0) | 2-dodecanoyl-sn-glycerol 3-phosphate + H2O -> laurate + Glycerol 3-phosphate + 2 H+ | cytoplasm | 3.1.1.5 | g.2018.peg.699 | -
Lysophospholipase L2 (2-acylglycerophosphotidate, n-C14:0) | 2-tetradecanoyl-sn-glycerol 3-phosphate + H2O -> Glycerol 3-phosphate + 2 H+ + tetradecanoate (n-C14:0) | cytoplasm | 3.1.1.5 | g.2018.peg.699 | -
Lysophospholipase L2 (2-acylglycerophosphotidate, n-C14:1) | 2-tetradec-7-enoyl-sn-glycerol 3-phosphate + H2O -> Glycerol 3-phosphate + 2 H+ + tetradecenoate (n-C14:1) | cytoplasm | 3.1.1.5 | g.2018.peg.699 | -
Lysophospholipase L2 (2-acylglycerophosphotidate, n-C16:0) | 2-hexadecanoyl-sn-glycerol 3-phosphate + H2O -> Glycerol 3-phosphate + 2 H+ + Hexadecanoate (n-C16:0) | cytoplasm | 3.1.1.5 | g.2018.peg.699 | -
Lysophospholipase L2 (2-acylglycerophosphotidate, n-C16:1) | 2-hexadec-9-enoyl-sn-glycerol 3-phosphate + H2O -> Glycerol 3-phosphate + 2 H+ + Hexadecenoate (n-C16:1) | cytoplasm | 3.1.1.5 | g.2018.peg.699 | -
Lysophospholipase L2 (2-acylglycerophosphotidate, n-C18:0) | 2-octadecanoyl-sn-glycerol 3-phosphate + H2O -> Glycerol 3-phosphate + 2 H+ + octadecanoate (n-C18:0) | cytoplasm | 3.1.1.5 | g.2018.peg.699 | -
Lysophospholipase L2 (2-acylglycerophosphotidate, n-C18:1) | 2-octadec-11-enoyl-sn-glycerol 3-phosphate + H2O -> Glycerol 3-phosphate + 2 H+ + octadecenoate (n-C18:1) | cytoplasm | 3.1.1.5 | g.2018.peg.699 | -
Lysophospholipase L2 (2-acylglycerophosphoethanolamine, n-C12:0) | 2-Acyl-sn-glycero-3-phosphoethanolamine (n-C12:0) + H2O -> laurate + sn-Glycero-3-phosphoethanolamine + H+ | cytoplasm | 3.1.1.5 | g.2018.peg.699 | -
Lysophospholipase L2 (2-acylglycerophosphoethanolamine, n-C14:0) | 2-Acyl-sn-glycero-3-phosphoethanolamine (n-C14:0) + H2O -> sn-Glycero-3-phosphoethanolamine + H+ + tetradecanoate (n-C14:0) | cytoplasm | 3.1.1.5 | g.2018.peg.699 | -
Lysophospholipase L2 (2-acylglycerophosphoethanolamine, n-C14:1) | 2-Acyl-sn-glycero-3-phosphoethanolamine (n-C14:1) + H2O -> sn-Glycero-3-phosphoethanolamine + H+ + tetradecenoate (n-C14:1) | cytoplasm | 3.1.1.5 | g.2018.peg.699 | -
Lysophospholipase L2 (2-acylglycerophosphoethanolamine, n-C16:0) | 2-Acyl-sn-glycero-3-phosphoethanolamine (n-C16:0) + H2O -> sn-Glycero-3-phosphoethanolamine + H+ + Hexadecanoate (n-C16:0) | cytoplasm | 3.1.1.5 | g.2018.peg.699 | -
Lysophospholipase L2 (2-acylglycerophosphoethanolamine, n-C16:1) | 2-Acyl-sn-glycero-3-phosphoethanolamine (n-C16:1) + H2O -> sn-Glycero-3-phosphoethanolamine + H+ + Hexadecenoate (n-C16:1) | cytoplasm | 3.1.1.5 | g.2018.peg.699 | -
Lysophospholipase L2 (2-acylglycerophosphoethanolamine, n-C18:0) | 2-Acyl-sn-glycero-3-phosphoethanolamine (n-C18:0) + H2O -> sn-Glycero-3-phosphoethanolamine + H+ + octadecanoate (n-C18:0) | cytoplasm | 3.1.1.5 | g.2018.peg.699 | -
Lysophospholipase L2 (2-acylglycerophosphoethanolamine, n-C18:1) | 2-Acyl-sn-glycero-3-phosphoethanolamine (n-C18:1) + H2O -> sn-Glycero-3-phosphoethanolamine + H+ + octadecenoate (n-C18:1) | cytoplasm | 3.1.1.5 | g.2018.peg.699 | -
Lysophospholipase L2 (2-acylglycerophosphoglycerol, n-C12:0) | 2-Acyl-sn-glycero-3-phosphoglycerol (n-C12:0) + H2O -> laurate + Glycerophosphoglycerol + H+ | cytoplasm | 3.1.1.5 | g.2018.peg.699 | -
Lysophospholipase L2 (2-acylglycerophosphoglycerol, n-C14:0) | 2-Acyl-sn-glycero-3-phosphoglycerol (n-C14:0) + H2O -> Glycerophosphoglycerol + H+ + tetradecanoate (n-C14:0) | cytoplasm | 3.1.1.5 | g.2018.peg.699 | -
Lysophospholipase L2 (2-acylglycerophosphoglycerol, n-C14:1) | 2-Acyl-sn-glycero-3-phosphoglycerol (n-C14:1) + H2O -> Glycerophosphoglycerol + H+ + tetradecenoate (n-C14:1) | cytoplasm | 3.1.1.5 | g.2018.peg.699 | -
Lysophospholipase L2 (2-acylglycerophosphoglycerol, n-C16:0) | 2-Acyl-sn-glycero-3-phosphoglycerol (n-C16:0) + H2O -> Glycerophosphoglycerol + H+ + Hexadecanoate (n-C16:0) | cytoplasm | 3.1.1.5 | g.2018.peg.699 | -
Lysophospholipase L2 (2-acylglycerophosphoglycerol, n-C16:1) | 2-Acyl-sn-glycero-3-phosphoglycerol (n-C16:1) + H2O -> Glycerophosphoglycerol + H+ + Hexadecenoate (n-C16:1) | cytoplasm | 3.1.1.5 | g.2018.peg.699 | -
Lysophospholipase L2 (2-acylglycerophosphoglycerol, n-C18:0) | 2-Acyl-sn-glycero-3-phosphoglycerol (n-C18:0) + H2O -> Glycerophosphoglycerol + H+ + octadecanoate (n-C18:0) | cytoplasm | 3.1.1.5 | g.2018.peg.699 | -
Lysophospholipase L2 (2-acylglycerophosphoglycerol, n-C18:1) | 2-Acyl-sn-glycero-3-phosphoglycerol (n-C18:1) + H2O -> Glycerophosphoglycerol + H+ + octadecenoate (n-C18:1) | cytoplasm | 3.1.1.5 | g.2018.peg.699 | -
Phosphoethanolamine Cytidyltransferase | CTP + O-phosphonatoethanaminium(1-) + H+ -> CDP-ethanolamine(1-) + Diphosphate | cytoplasm | 2.7.7.14 | g.2018.peg.362 | -

Subsystem: Glycerophospholipid metabolism